genericHuman (SysBioChalmers/LiverCellMetabolismSimulation): Transport, extracellular (part 2 of 7)
Organism: Homo sapiens
1594 reactions and 327 genes.

164. HMR_6167
   HCO3- [cytosol] + prostaglandin A2 [compartment s] + S-glutathionyl-2-4-dinitrobenzene [cytosol] <-> HCO3- [compartment s] + prostaglandin A2 [cytosol] + S-glutathionyl-2-4-dinitrobenzene [compartment s]
   Genes: SLCO1B1

165. HMR_6168
   HCO3- [cytosol] + prostaglandin A2 [compartment s] + S-glutathionyl-ethacrynic acid [cytosol] <-> HCO3- [compartment s] + prostaglandin A2 [cytosol] + S-glutathionyl-ethacrynic acid [compartment s]
   Genes: SLCO1B1

166. HMR_6170
   HCO3- [cytosol] + prostaglandin B1 [compartment s] + S-glutathionyl-2-4-dinitrobenzene [cytosol] <-> HCO3- [compartment s] + prostaglandin B1 [cytosol] + S-glutathionyl-2-4-dinitrobenzene [compartment s]
   Genes: SLCO1B1

167. HMR_6171
   HCO3- [cytosol] + prostaglandin B1 [compartment s] + S-glutathionyl-ethacrynic acid [cytosol] <-> HCO3- [compartment s] + prostaglandin B1 [cytosol] + S-glutathionyl-ethacrynic acid [compartment s]
   Genes: SLCO1B1

168. HMR_6173
   HCO3- [cytosol] + prostaglandin B2 [compartment s] + S-glutathionyl-2-4-dinitrobenzene [cytosol] <-> HCO3- [compartment s] + prostaglandin B2 [cytosol] + S-glutathionyl-2-4-dinitrobenzene [compartment s]
   Genes: SLCO1B1

169. HMR_6174
   HCO3- [cytosol] + prostaglandin B2 [compartment s] + S-glutathionyl-ethacrynic acid [cytosol] <-> HCO3- [compartment s] + prostaglandin B2 [cytosol] + S-glutathionyl-ethacrynic acid [compartment s]
   Genes: SLCO1B1

170. HMR_6176
   HCO3- [cytosol] + prostaglandin C1 [compartment s] + S-glutathionyl-2-4-dinitrobenzene [cytosol] <-> HCO3- [compartment s] + prostaglandin C1 [cytosol] + S-glutathionyl-2-4-dinitrobenzene [compartment s]
   Genes: SLCO1B1

171. HMR_6177
   HCO3- [cytosol] + prostaglandin C1 [compartment s] + S-glutathionyl-ethacrynic acid [cytosol] <-> HCO3- [compartment s] + prostaglandin C1 [cytosol] + S-glutathionyl-ethacrynic acid [compartment s]
   Genes: SLCO1B1

172. HMR_6179
   HCO3- [cytosol] + prostaglandin C2 [compartment s] + S-glutathionyl-2-4-dinitrobenzene [cytosol] <-> HCO3- [compartment s] + prostaglandin C2 [cytosol] + S-glutathionyl-2-4-dinitrobenzene [compartment s]
   Genes: SLCO1B1

173. HMR_6180
   HCO3- [cytosol] + prostaglandin C2 [compartment s] + S-glutathionyl-ethacrynic acid [cytosol] <-> HCO3- [compartment s] + prostaglandin C2 [cytosol] + S-glutathionyl-ethacrynic acid [compartment s]
   Genes: SLCO1B1

174. HMR_6182
   HCO3- [cytosol] + prostaglandin D1 [compartment s] + S-glutathionyl-2-4-dinitrobenzene [cytosol] <-> HCO3- [compartment s] + prostaglandin D1 [cytosol] + S-glutathionyl-2-4-dinitrobenzene [compartment s]
   Genes: SLCO1B1

175. HMR_6183
   HCO3- [cytosol] + prostaglandin D1 [compartment s] + S-glutathionyl-ethacrynic acid [cytosol] <-> HCO3- [compartment s] + prostaglandin D1 [cytosol] + S-glutathionyl-ethacrynic acid [compartment s]
   Genes: SLCO1B1

176. HMR_6185
   HCO3- [cytosol] + prostaglandin D2 [compartment s] + S-glutathionyl-2-4-dinitrobenzene [cytosol] <-> HCO3- [compartment s] + prostaglandin D2 [cytosol] + S-glutathionyl-2-4-dinitrobenzene [compartment s]
   Genes: SLCO1B1

177. HMR_6186
   HCO3- [cytosol] + prostaglandin D2 [compartment s] + S-glutathionyl-ethacrynic acid [cytosol] <-> HCO3- [compartment s] + prostaglandin D2 [cytosol] + S-glutathionyl-ethacrynic acid [compartment s]
   Genes: SLCO1B1

178. HMR_6188
   HCO3- [cytosol] + prostaglandin D3 [compartment s] + S-glutathionyl-2-4-dinitrobenzene [cytosol] <-> HCO3- [compartment s] + prostaglandin D3 [cytosol] + S-glutathionyl-2-4-dinitrobenzene [compartment s]
   Genes: SLCO1B1

179. HMR_6189
   HCO3- [cytosol] + prostaglandin D3 [compartment s] + S-glutathionyl-ethacrynic acid [cytosol] <-> HCO3- [compartment s] + prostaglandin D3 [cytosol] + S-glutathionyl-ethacrynic acid [compartment s]
   Genes: SLCO1B1

180. HMR_6191
   HCO3- [cytosol] + prostaglandin E1 [compartment s] + S-glutathionyl-2-4-dinitrobenzene [cytosol] <-> HCO3- [compartment s] + prostaglandin E1 [cytosol] + S-glutathionyl-2-4-dinitrobenzene [compartment s]
   Genes: SLCO1B1

181. HMR_6192
   HCO3- [cytosol] + prostaglandin E1 [compartment s] + S-glutathionyl-ethacrynic acid [cytosol] <-> HCO3- [compartment s] + prostaglandin E1 [cytosol] + S-glutathionyl-ethacrynic acid [compartment s]
   Genes: SLCO1B1

182. HMR_6194
   HCO3- [cytosol] + prostaglandin E3 [compartment s] + S-glutathionyl-2-4-dinitrobenzene [cytosol] <-> HCO3- [compartment s] + prostaglandin E3 [cytosol] + S-glutathionyl-2-4-dinitrobenzene [compartment s]
   Genes: SLCO1B1

183. HMR_6195
   HCO3- [cytosol] + prostaglandin E3 [compartment s] + S-glutathionyl-ethacrynic acid [cytosol] <-> HCO3- [compartment s] + prostaglandin E3 [cytosol] + S-glutathionyl-ethacrynic acid [compartment s]
   Genes: SLCO1B1

184. HMR_6197
   HCO3- [cytosol] + prostaglandin F1alpha [compartment s] + S-glutathionyl-2-4-dinitrobenzene [cytosol] <-> HCO3- [compartment s] + prostaglandin F1alpha [cytosol] + S-glutathionyl-2-4-dinitrobenzene [compartment s]
   Genes: SLCO1B1

185. HMR_6198
   HCO3- [cytosol] + prostaglandin F1alpha [compartment s] + S-glutathionyl-ethacrynic acid [cytosol] <-> HCO3- [compartment s] + prostaglandin F1alpha [cytosol] + S-glutathionyl-ethacrynic acid [compartment s]
   Genes: SLCO1B1

186. HMR_6200
   HCO3- [cytosol] + prostaglandin F2alpha [compartment s] + S-glutathionyl-2-4-dinitrobenzene [cytosol] <-> HCO3- [compartment s] + prostaglandin F2alpha [cytosol] + S-glutathionyl-2-4-dinitrobenzene [compartment s]
   Genes: SLCO1B1

187. HMR_6201
   HCO3- [cytosol] + prostaglandin F2alpha [compartment s] + S-glutathionyl-ethacrynic acid [cytosol] <-> HCO3- [compartment s] + prostaglandin F2alpha [cytosol] + S-glutathionyl-ethacrynic acid [compartment s]
   Genes: SLCO1B1

188. HMR_6203
   HCO3- [cytosol] + prostaglandin F2beta [compartment s] + S-glutathionyl-2-4-dinitrobenzene [cytosol] <-> HCO3- [compartment s] + prostaglandin F2beta [cytosol] + S-glutathionyl-2-4-dinitrobenzene [compartment s]
   Genes: SLCO1B1

189. HMR_6204
   HCO3- [cytosol] + prostaglandin F2beta [compartment s] + S-glutathionyl-ethacrynic acid [cytosol] <-> HCO3- [compartment s] + prostaglandin F2beta [cytosol] + S-glutathionyl-ethacrynic acid [compartment s]
   Genes: SLCO1B1

190. HMR_6206
   HCO3- [cytosol] + prostaglandin G2 [compartment s] + S-glutathionyl-2-4-dinitrobenzene [cytosol] <-> HCO3- [compartment s] + prostaglandin G2 [cytosol] + S-glutathionyl-2-4-dinitrobenzene [compartment s]
   Genes: SLCO1B1

191. HMR_6207
   HCO3- [cytosol] + prostaglandin G2 [compartment s] + S-glutathionyl-ethacrynic acid [cytosol] <-> HCO3- [compartment s] + prostaglandin G2 [cytosol] + S-glutathionyl-ethacrynic acid [compartment s]
   Genes: SLCO1B1

192. HMR_6209
   HCO3- [cytosol] + prostaglandin H2 [compartment s] + S-glutathionyl-2-4-dinitrobenzene [cytosol] <-> HCO3- [compartment s] + prostaglandin H2 [cytosol] + S-glutathionyl-2-4-dinitrobenzene [compartment s]
   Genes: SLCO1B1

193. HMR_6210
   HCO3- [cytosol] + prostaglandin H2 [compartment s] + S-glutathionyl-ethacrynic acid [cytosol] <-> HCO3- [compartment s] + prostaglandin H2 [cytosol] + S-glutathionyl-ethacrynic acid [compartment s]
   Genes: SLCO1B1

194. HMR_6212
   HCO3- [cytosol] + prostaglandin I2 [compartment s] + S-glutathionyl-2-4-dinitrobenzene [cytosol] <-> HCO3- [compartment s] + prostaglandin I2 [cytosol] + S-glutathionyl-2-4-dinitrobenzene [compartment s]
   Genes: SLCO1B1

195. HMR_6213
   HCO3- [cytosol] + prostaglandin I2 [compartment s] + S-glutathionyl-ethacrynic acid [cytosol] <-> HCO3- [compartment s] + prostaglandin I2 [cytosol] + S-glutathionyl-ethacrynic acid [compartment s]
   Genes: SLCO1B1

196. HMR_6221
   GSH [cytosol] + HCO3- [cytosol] + leukotriene A4 [compartment s] <-> GSH [compartment s] + HCO3- [compartment s] + leukotriene A4 [cytosol]
   Genes: SLCO2A1

197. HMR_6222
   GSH [cytosol] + HCO3- [cytosol] + leukotriene B4 [compartment s] <-> GSH [compartment s] + HCO3- [compartment s] + leukotriene B4 [cytosol]
   Genes: SLCO2A1

198. HMR_6223
   GSH [cytosol] + HCO3- [cytosol] + leukotriene F4 [compartment s] <-> GSH [compartment s] + HCO3- [compartment s] + leukotriene F4 [cytosol]
   Genes: SLCO2A1

199. HMR_6224
   GSH [cytosol] + HCO3- [cytosol] + prostaglandin A1 [compartment s] <-> GSH [compartment s] + HCO3- [compartment s] + prostaglandin A1 [cytosol]
   Genes: SLCO2A1

200. HMR_6225
   GSH [cytosol] + HCO3- [cytosol] + prostaglandin A2 [compartment s] <-> GSH [compartment s] + HCO3- [compartment s] + prostaglandin A2 [cytosol]
   Genes: SLCO2A1

201. HMR_6226
   GSH [cytosol] + HCO3- [cytosol] + prostaglandin B1 [compartment s] <-> GSH [compartment s] + HCO3- [compartment s] + prostaglandin B1 [cytosol]
   Genes: SLCO2A1

202. HMR_6227
   GSH [cytosol] + HCO3- [cytosol] + prostaglandin B2 [compartment s] <-> GSH [compartment s] + HCO3- [compartment s] + prostaglandin B2 [cytosol]
   Genes: SLCO2A1

203. HMR_6228
   GSH [cytosol] + HCO3- [cytosol] + prostaglandin C1 [compartment s] <-> GSH [compartment s] + HCO3- [compartment s] + prostaglandin C1 [cytosol]
   Genes: SLCO2A1

204. HMR_6229
   GSH [cytosol] + HCO3- [cytosol] + prostaglandin C2 [compartment s] <-> GSH [compartment s] + HCO3- [compartment s] + prostaglandin C2 [cytosol]
   Genes: SLCO2A1

205. HMR_6230
   GSH [cytosol] + HCO3- [cytosol] + prostaglandin D1 [compartment s] <-> GSH [compartment s] + HCO3- [compartment s] + prostaglandin D1 [cytosol]
   Genes: SLCO2A1

206. HMR_6231
   GSH [cytosol] + HCO3- [cytosol] + prostaglandin D2 [compartment s] <-> GSH [compartment s] + HCO3- [compartment s] + prostaglandin D2 [cytosol]
   Genes: SLCO2A1

207. HMR_6232
   GSH [cytosol] + HCO3- [cytosol] + prostaglandin D3 [compartment s] <-> GSH [compartment s] + HCO3- [compartment s] + prostaglandin D3 [cytosol]
   Genes: SLCO2A1

208. HMR_6233
   GSH [cytosol] + HCO3- [cytosol] + prostaglandin E1 [compartment s] <-> GSH [compartment s] + HCO3- [compartment s] + prostaglandin E1 [cytosol]
   Genes: SLCO2A1

209. HMR_6234
   GSH [cytosol] + HCO3- [cytosol] + prostaglandin E3 [compartment s] <-> GSH [compartment s] + HCO3- [compartment s] + prostaglandin E3 [cytosol]
   Genes: SLCO2A1

210. HMR_6235
   GSH [cytosol] + HCO3- [cytosol] + prostaglandin F1alpha [compartment s] <-> GSH [compartment s] + HCO3- [compartment s] + prostaglandin F1alpha [cytosol]
   Genes: SLCO2A1

211. HMR_6236
   GSH [cytosol] + HCO3- [cytosol] + prostaglandin F2alpha [compartment s] <-> GSH [compartment s] + HCO3- [compartment s] + prostaglandin F2alpha [cytosol]
   Genes: SLCO2A1

212. HMR_6237
   GSH [cytosol] + HCO3- [cytosol] + prostaglandin F2beta [compartment s] <-> GSH [compartment s] + HCO3- [compartment s] + prostaglandin F2beta [cytosol]
   Genes: SLCO2A1

213. HMR_6238
   GSH [cytosol] + HCO3- [cytosol] + prostaglandin G2 [compartment s] <-> GSH [compartment s] + HCO3- [compartment s] + prostaglandin G2 [cytosol]
   Genes: SLCO2A1

214. HMR_6239
   GSH [cytosol] + HCO3- [cytosol] + prostaglandin H2 [compartment s] <-> GSH [compartment s] + HCO3- [compartment s] + prostaglandin H2 [cytosol]
   Genes: SLCO2A1

215. HMR_6240
   GSH [cytosol] + HCO3- [cytosol] + prostaglandin I2 [compartment s] <-> GSH [compartment s] + HCO3- [compartment s] + prostaglandin I2 [cytosol]
   Genes: SLCO2A1

216. HMR_6274
   prostaglandin I2 [cytosol] <-> prostaglandin I2 [compartment s]

217. HMR_8937
   HCO3- [cytosol] + prostaglandin I2 [compartment s] -> HCO3- [compartment s] + prostaglandin I2 [cytosol]

218. HMR_6273
   prostaglandin H2 [cytosol] <-> prostaglandin H2 [compartment s]

219. HMR_8936
   HCO3- [cytosol] + prostaglandin H2 [compartment s] -> HCO3- [compartment s] + prostaglandin H2 [cytosol]

220. HMR_6272
   prostaglandin G2 [cytosol] <-> prostaglandin G2 [compartment s]

221. HMR_6271
   prostaglandin F2beta [cytosol] <-> prostaglandin F2beta [compartment s]

222. HMR_6270
   prostaglandin F1alpha [cytosol] <-> prostaglandin F1alpha [compartment s]

223. HMR_6269
   prostaglandin E3 [cytosol] <-> prostaglandin E3 [compartment s]

224. HMR_8934
   ATP [cytosol] + H2O [cytosol] + prostaglandin E1 [cytosol] -> ADP [cytosol] + Pi [cytosol] + prostaglandin E1 [compartment s]
   Genes: ABCC4

225. HMR_6268
   prostaglandin E1 [compartment s] -> prostaglandin E1 [cytosol]
   Genes: SLCO2A1 or SLCO3A1

226. HMR_8933
   HCO3- [cytosol] + prostaglandin E1 [compartment s] -> HCO3- [compartment s] + prostaglandin E1 [cytosol]
   Genes: SLCO2A1

227. HMR_6267
   prostaglandin D3 [cytosol] <-> prostaglandin D3 [compartment s]

228. HMR_6265
   prostaglandin D1 [cytosol] <-> prostaglandin D1 [compartment s]

229. HMR_6264
   prostaglandin C2 [cytosol] <-> prostaglandin C2 [compartment s]

230. HMR_6263
   prostaglandin C1 [cytosol] <-> prostaglandin C1 [compartment s]

231. HMR_6262
   prostaglandin B2 [cytosol] <-> prostaglandin B2 [compartment s]

232. HMR_6261
   prostaglandin B1 [cytosol] <-> prostaglandin B1 [compartment s]

233. HMR_6260
   prostaglandin A2 [cytosol] <-> prostaglandin A2 [compartment s]

234. HMR_6259
   prostaglandin A1 [cytosol] <-> prostaglandin A1 [compartment s]

235. HMR_6256
   leukotriene F4 [cytosol] <-> leukotriene F4 [compartment s]

236. HMR_6255
   leukotriene B4 [cytosol] <-> leukotriene B4 [compartment s]

237. HMR_6254
   leukotriene A4 [cytosol] <-> leukotriene A4 [compartment s]

238. HMR_4946
   2 HCO3- [cytosol] + sulfate [compartment s] -> 2 HCO3- [compartment s] + sulfate [cytosol]
   Genes: SLC26A3 or SLC26A8 or SLC26A1 or SLC26A7 or SLC26A2 or SLC26A9 or SLC26A11

239. HMR_1913
   2 ATP [cytosol] + 2 H2O [cytosol] + sulfate [cytosol] -> 2 ADP [cytosol] + 2 Pi [cytosol] + sulfate [compartment s]

240. HMR_7699
   2 Na+ [compartment s] + sulfate [compartment s] -> 2 Na+ [cytosol] + sulfate [cytosol]
   Genes: SLC13A1 or SLC13A4

241. HMR_6530
   chloride [compartment s] + 2 sulfate [cytosol] -> chloride [cytosol] + 2 sulfate [compartment s]
   Genes: SLC26A6

242. HMR_5990
   chloride [cytosol] + K+ [cytosol] -> chloride [compartment s] + K+ [compartment s]
   Genes: SLC12A7 or SLC12A4 or SLC12A5 or SLC12A6

243. HMR_4956
   2 chloride [compartment s] + K+ [compartment s] + Na+ [compartment s] -> 2 chloride [cytosol] + K+ [cytosol] + Na+ [cytosol]
   Genes: SLC12A2 or SLC12A1

244. HMR_5454
   chloride [compartment s] + 2 Na+ [compartment s] + taurine [compartment s] -> chloride [cytosol] + 2 Na+ [cytosol] + taurine [cytosol]
   Genes: SLC6A6

245. HMR_5455
   chloride [compartment s] + glycine [compartment s] + 2 Na+ [compartment s] -> chloride [cytosol] + glycine [cytosol] + 2 Na+ [cytosol]
   Genes: ENSG00000087916 or SLC6A9

246. HMR_5458
   alanine [cytosol] + glycine [compartment s] <-> alanine [compartment s] + glycine [cytosol]
   Genes: SLC7A5 or SLC7A10 or SLC3A2

247. HMR_5077
   alanine [compartment s] -> alanine [cytosol]
   Genes: SLC7A2 or SLC7A8 or SLC7A5 or SLC36A1 or SLC7A10 or SLC7A1 or SLC43A1 or SLC7A7 or SLC7A3 or SLC43A2 or SLC3A2

248. HMR_5473
   alanine [cytosol] + glutamine [compartment s] <-> alanine [compartment s] + glutamine [cytosol]
   Genes: SLC7A5 or SLC7A10 or SLC3A2

249. HMR_5305
   alanine [compartment s] + Na+ [compartment s] -> alanine [cytosol] + Na+ [cytosol]
   Genes: SLC7A2 or SLC6A15 or ENSG00000087916 or SLC1A5 or SLC38A1 or SLC1A4 or SLC38A2 or SLC38A4 or SLC7A1 or SLC7A3 or SLC6A19

250. HMR_5474
   alanine [cytosol] + serine [compartment s] <-> alanine [compartment s] + serine [cytosol]
   Genes: SLC7A5

251. HMR_5307
   alanine [compartment s] + H+ [cytosol] + 2 Na+ [compartment s] -> alanine [cytosol] + H+ [compartment s] + 2 Na+ [cytosol]
   Genes: SLC38A5 or SLC38A3

252. HMR_5475
   alanine [cytosol] + methionine [compartment s] <-> alanine [compartment s] + methionine [cytosol]
   Genes: SLC7A5

253. HMR_5476
   alanine [cytosol] + tryptophan [compartment s] <-> alanine [compartment s] + tryptophan [cytosol]
   Genes: SLC7A5

254. HMR_5477
   alanine [cytosol] + phenylalanine [compartment s] <-> alanine [compartment s] + phenylalanine [cytosol]
   Genes: SLC7A5

255. HMR_5478
   alanine [cytosol] + tyrosine [compartment s] <-> alanine [compartment s] + tyrosine [cytosol]
   Genes: SLC7A5

256. HMR_5479
   alanine [cytosol] + cysteine [compartment s] <-> alanine [compartment s] + cysteine [cytosol]
   Genes: SLC7A5

257. HMR_5480
   alanine [cytosol] + leucine [compartment s] <-> alanine [compartment s] + leucine [cytosol]
   Genes: SLC7A5

258. HMR_5481
   alanine [cytosol] + proline [compartment s] <-> alanine [compartment s] + proline [cytosol]
   Genes: SLC7A5

259. HMR_5482
   alanine [cytosol] + asparagine [compartment s] <-> alanine [compartment s] + asparagine [cytosol]
   Genes: SLC7A5

260. HMR_5483
   alanine [cytosol] + valine [compartment s] <-> alanine [compartment s] + valine [cytosol]
   Genes: SLC7A5

261. HMR_5484
   alanine [cytosol] + threonine [compartment s] <-> alanine [compartment s] + threonine [cytosol]
   Genes: SLC7A5

262. HMR_5485
   alanine [cytosol] + homoserine [compartment s] <-> alanine [compartment s] + homoserine [cytosol]
   Genes: SLC7A5

263. HMR_5486
   alanine [cytosol] + isoleucine [compartment s] <-> alanine [compartment s] + isoleucine [cytosol]
   Genes: SLC7A5

264. HMR_5602
   alanine [compartment s] + glycine [cytosol] + Na+ [compartment s] -> alanine [cytosol] + glycine [compartment s] + Na+ [cytosol]
   Genes: SLC7A6 or SLC7A5

265. HMR_5587
   alanine [cytosol] + glycine [compartment s] + Na+ [compartment s] -> alanine [compartment s] + glycine [cytosol] + Na+ [cytosol]
   Genes: SLC7A6 or SLC7A5

266. HMR_5603
   alanine [compartment s] + glutamine [cytosol] + Na+ [compartment s] -> alanine [cytosol] + glutamine [compartment s] + Na+ [cytosol]
   Genes: SLC7A6 or SLC1A5

267. HMR_5618
   alanine [cytosol] + glutamine [compartment s] + Na+ [compartment s] -> alanine [compartment s] + glutamine [cytosol] + Na+ [cytosol]
   Genes: SLC7A6 or SLC1A5

268. HMR_5604
   alanine [compartment s] + Na+ [compartment s] + serine [cytosol] -> alanine [cytosol] + Na+ [cytosol] + serine [compartment s]
   Genes: SLC7A6 or SLC1A5 or SLC1A4

269. HMR_5633
   alanine [cytosol] + Na+ [compartment s] + serine [compartment s] -> alanine [compartment s] + Na+ [cytosol] + serine [cytosol]
   Genes: SLC7A6 or SLC1A5 or SLC1A4

270. HMR_5605
   alanine [compartment s] + methionine [cytosol] + Na+ [compartment s] -> alanine [cytosol] + methionine [compartment s] + Na+ [cytosol]
   Genes: SLC7A6 or SLC7A5

271. HMR_5648
   alanine [cytosol] + methionine [compartment s] + Na+ [compartment s] -> alanine [compartment s] + methionine [cytosol] + Na+ [cytosol]
   Genes: SLC7A6 or SLC7A5

272. HMR_5606
   alanine [compartment s] + Na+ [compartment s] + tryptophan [cytosol] -> alanine [cytosol] + Na+ [cytosol] + tryptophan [compartment s]
   Genes: SLC7A6 or SLC7A5

273. HMR_5663
   alanine [cytosol] + Na+ [compartment s] + tryptophan [compartment s] -> alanine [compartment s] + Na+ [cytosol] + tryptophan [cytosol]
   Genes: SLC7A6 or SLC7A5

274. HMR_5607
   alanine [compartment s] + Na+ [compartment s] + phenylalanine [cytosol] -> alanine [cytosol] + Na+ [cytosol] + phenylalanine [compartment s]
   Genes: SLC7A6 or SLC7A5

275. HMR_5678
   alanine [cytosol] + Na+ [compartment s] + phenylalanine [compartment s] -> alanine [compartment s] + Na+ [cytosol] + phenylalanine [cytosol]
   Genes: SLC7A6

276. HMR_5608
   alanine [compartment s] + Na+ [compartment s] + tyrosine [cytosol] -> alanine [cytosol] + Na+ [cytosol] + tyrosine [compartment s]
   Genes: SLC7A6 or SLC7A5

277. HMR_5693
   alanine [cytosol] + Na+ [compartment s] + tyrosine [compartment s] -> alanine [compartment s] + Na+ [cytosol] + tyrosine [cytosol]
   Genes: SLC7A6

278. HMR_5609
   alanine [compartment s] + cysteine [cytosol] + Na+ [compartment s] -> alanine [cytosol] + cysteine [compartment s] + Na+ [cytosol]
   Genes: SLC7A6 or SLC1A5 or SLC1A4

279. HMR_5708
   alanine [cytosol] + cysteine [compartment s] + Na+ [compartment s] -> alanine [compartment s] + cysteine [cytosol] + Na+ [cytosol]
   Genes: SLC7A6 or SLC1A5 or SLC1A4

280. HMR_5610
   alanine [compartment s] + leucine [cytosol] + Na+ [compartment s] -> alanine [cytosol] + leucine [compartment s] + Na+ [cytosol]
   Genes: SLC7A6 or SLC7A5

281. HMR_5723
   alanine [cytosol] + leucine [compartment s] + Na+ [compartment s] -> alanine [compartment s] + leucine [cytosol] + Na+ [cytosol]
   Genes: SLC7A6

282. HMR_5611
   alanine [compartment s] + Na+ [compartment s] + proline [cytosol] -> alanine [cytosol] + Na+ [cytosol] + proline [compartment s]
   Genes: SLC7A6 or SLC7A5

283. HMR_5738
   alanine [cytosol] + Na+ [compartment s] + proline [compartment s] -> alanine [compartment s] + Na+ [cytosol] + proline [cytosol]
   Genes: SLC7A6

284. HMR_5612
   alanine [compartment s] + asparagine [cytosol] + Na+ [compartment s] -> alanine [cytosol] + asparagine [compartment s] + Na+ [cytosol]
   Genes: SLC7A6 or SLC1A5

285. HMR_5753
   alanine [cytosol] + asparagine [compartment s] + Na+ [compartment s] -> alanine [compartment s] + asparagine [cytosol] + Na+ [cytosol]
   Genes: SLC7A6 or SLC1A5

286. HMR_5613
   alanine [compartment s] + Na+ [compartment s] + valine [cytosol] -> alanine [cytosol] + Na+ [cytosol] + valine [compartment s]
   Genes: SLC7A6 or SLC7A5

287. HMR_5768
   alanine [cytosol] + Na+ [compartment s] + valine [compartment s] -> alanine [compartment s] + Na+ [cytosol] + valine [cytosol]
   Genes: SLC7A6

288. HMR_5614
   alanine [compartment s] + Na+ [compartment s] + threonine [cytosol] -> alanine [cytosol] + Na+ [cytosol] + threonine [compartment s]
   Genes: SLC7A6 or SLC1A5 or SLC1A4

289. HMR_5783
   alanine [cytosol] + Na+ [compartment s] + threonine [compartment s] -> alanine [compartment s] + Na+ [cytosol] + threonine [cytosol]
   Genes: SLC7A6 or SLC1A5 or SLC1A4

290. HMR_5615
   alanine [compartment s] + homoserine [cytosol] + Na+ [compartment s] -> alanine [cytosol] + homoserine [compartment s] + Na+ [cytosol]
   Genes: SLC7A6 or SLC7A5

291. HMR_5798
   alanine [cytosol] + homoserine [compartment s] + Na+ [compartment s] -> alanine [compartment s] + homoserine [cytosol] + Na+ [cytosol]
   Genes: SLC7A6

292. HMR_5616
   alanine [compartment s] + isoleucine [cytosol] + Na+ [compartment s] -> alanine [cytosol] + isoleucine [compartment s] + Na+ [cytosol]
   Genes: SLC7A6 or SLC7A5

293. HMR_5813
   alanine [cytosol] + isoleucine [compartment s] + Na+ [compartment s] -> alanine [compartment s] + isoleucine [cytosol] + Na+ [cytosol]
   Genes: SLC7A6

294. HMR_5832
   alanine [compartment s] + lysine [cytosol] + Na+ [compartment s] -> alanine [cytosol] + lysine [compartment s] + Na+ [cytosol]
   Genes: SLC7A6

295. HMR_5908
   alanine [cytosol] + lysine [compartment s] -> alanine [compartment s] + lysine [cytosol]
   Genes: SLC7A9 or SLC7A6 or SLC3A1

296. HMR_5833
   alanine [compartment s] + arginine [cytosol] + Na+ [compartment s] -> alanine [cytosol] + arginine [compartment s] + Na+ [cytosol]
   Genes: SLC7A6

297. HMR_5924
   alanine [cytosol] + arginine [compartment s] -> alanine [compartment s] + arginine [cytosol]
   Genes: SLC7A9 or SLC7A6 or SLC3A1

298. HMR_5834
   alanine [compartment s] + Na+ [compartment s] + ornithine [cytosol] -> alanine [cytosol] + Na+ [cytosol] + ornithine [compartment s]
   Genes: SLC7A6

299. HMR_5940
   alanine [cytosol] + ornithine [compartment s] -> alanine [compartment s] + ornithine [cytosol]
   Genes: SLC7A9 or SLC7A6 or SLC3A1

300. HMR_5835
   alanine [compartment s] + histidine [cytosol] + Na+ [compartment s] -> alanine [cytosol] + histidine [compartment s] + Na+ [cytosol]
   Genes: SLC7A6

301. HMR_5956
   alanine [cytosol] + histidine [compartment s] -> alanine [compartment s] + histidine [cytosol]
   Genes: SLC7A9 or SLC7A6 or SLC3A1

302. HMR_5836
   alanine [compartment s] + citrulline [cytosol] + Na+ [compartment s] -> alanine [cytosol] + citrulline [compartment s] + Na+ [cytosol]
   Genes: SLC7A6

303. HMR_5972
   alanine [cytosol] + citrulline [compartment s] -> alanine [compartment s] + citrulline [cytosol]
   Genes: SLC7A9 or SLC7A6 or SLC3A1

304. HMR_6372
   alanine [compartment s] + H+ [compartment s] -> alanine [cytosol] + H+ [cytosol]
   Genes: SLC36A1 or SLC36A4 or SLC36A3 or SLC36A2

305. HMR_9591
   alanine [compartment s] + chloride [compartment s] + 2 Na+ [compartment s] -> alanine [cytosol] + chloride [cytosol] + 2 Na+ [cytosol]
   Genes: ENSG00000087916 or SLC6A9

306. HMR 9605 (HMR_9605)
   alanine [compartment s] + H+ [cytosol] + Na+ [compartment s] -> alanine [cytosol] + H+ [compartment s] + Na+ [cytosol]
   Genes: SLC38A5

307. HMR_4849
   citrulline [cytosol] <-> citrulline [compartment s]
   Genes: SLC7A2

308. HMR_4995
   citrulline [compartment s] + H+ [compartment s] + ornithine [cytosol] -> citrulline [cytosol] + H+ [cytosol] + ornithine [compartment s]

309. HMR_5581
   citrulline [cytosol] + lysine [compartment s] <-> citrulline [compartment s] + lysine [cytosol]
   Genes: SLC7A6 or SLC7A5

310. HMR_5584
   arginine [cytosol] + citrulline [compartment s] <-> arginine [compartment s] + citrulline [cytosol]
   Genes: SLC7A6 or SLC7A5

311. HMR_5068
   arginine [compartment s] -> arginine [cytosol]
   Genes: SLC7A2 or SLC38A4 or SLC7A1 or SLC7A3

312. HMR_5578
   arginine [cytosol] + lysine [compartment s] <-> arginine [compartment s] + lysine [cytosol]
   Genes: SLC7A6 or SLC7A5 or SLC3A2

313. HMR_5582
   arginine [cytosol] + ornithine [compartment s] <-> arginine [compartment s] + ornithine [cytosol]
   Genes: SLC7A6 or SLC7A5

314. HMR_5583
   arginine [cytosol] + histidine [compartment s] <-> arginine [compartment s] + histidine [cytosol]
   Genes: SLC7A6 or SLC7A5

315. HMR_5923
   arginine [compartment s] + glycine [cytosol] -> arginine [cytosol] + glycine [compartment s]
   Genes: SLC7A9 or SLC7A6 or SLC3A1

316. HMR_5828
   arginine [cytosol] + glycine [compartment s] + Na+ [compartment s] -> arginine [compartment s] + glycine [cytosol] + Na+ [cytosol]
   Genes: SLC7A6

317. HMR_5925
   arginine [compartment s] + glutamine [cytosol] -> arginine [cytosol] + glutamine [compartment s]
   Genes: SLC7A9 or SLC7A6 or SLC3A1

318. HMR_5838
   arginine [cytosol] + glutamine [compartment s] + Na+ [compartment s] -> arginine [compartment s] + glutamine [cytosol] + Na+ [cytosol]
   Genes: SLC7A6

319. HMR_5926
   arginine [compartment s] + serine [cytosol] -> arginine [cytosol] + serine [compartment s]
   Genes: SLC7A9 or SLC7A6 or SLC3A1

320. HMR_5843
   arginine [cytosol] + Na+ [compartment s] + serine [compartment s] -> arginine [compartment s] + Na+ [cytosol] + serine [cytosol]
   Genes: SLC7A6

321. HMR_5927
   arginine [compartment s] + methionine [cytosol] -> arginine [cytosol] + methionine [compartment s]
   Genes: SLC7A9 or SLC7A6 or SLC3A1

322. HMR_5848
   arginine [cytosol] + methionine [compartment s] + Na+ [compartment s] -> arginine [compartment s] + methionine [cytosol] + Na+ [cytosol]
   Genes: SLC7A6

323. HMR_5928
   arginine [compartment s] + tryptophan [cytosol] -> arginine [cytosol] + tryptophan [compartment s]
   Genes: SLC7A9 or SLC7A6 or SLC3A1

324. HMR_5853
   arginine [cytosol] + Na+ [compartment s] + tryptophan [compartment s] -> arginine [compartment s] + Na+ [cytosol] + tryptophan [cytosol]
   Genes: SLC7A6

325. HMR_5929
   arginine [compartment s] + phenylalanine [cytosol] -> arginine [cytosol] + phenylalanine [compartment s]
   Genes: SLC7A9 or SLC7A6 or SLC3A1

326. HMR_5858
   arginine [cytosol] + Na+ [compartment s] + phenylalanine [compartment s] -> arginine [compartment s] + Na+ [cytosol] + phenylalanine [cytosol]
   Genes: SLC7A6

327. HMR_5930
   arginine [compartment s] + tyrosine [cytosol] -> arginine [cytosol] + tyrosine [compartment s]
   Genes: SLC7A9 or SLC7A6 or SLC3A1

328. HMR_5863
   arginine [cytosol] + Na+ [compartment s] + tyrosine [compartment s] -> arginine [compartment s] + Na+ [cytosol] + tyrosine [cytosol]
   Genes: SLC7A6

329. HMR_5931
   arginine [compartment s] + cysteine [cytosol] -> arginine [cytosol] + cysteine [compartment s]
   Genes: SLC7A9 or SLC7A6 or SLC3A1

330. HMR_5868
   arginine [cytosol] + cysteine [compartment s] + Na+ [compartment s] -> arginine [compartment s] + cysteine [cytosol] + Na+ [cytosol]
   Genes: SLC7A6

331. HMR_5932
   arginine [compartment s] + leucine [cytosol] -> arginine [cytosol] + leucine [compartment s]
   Genes: SLC7A9 or SLC7A6 or SLC3A1

332. HMR_5873
   arginine [cytosol] + leucine [compartment s] + Na+ [compartment s] -> arginine [compartment s] + leucine [cytosol] + Na+ [cytosol]
   Genes: SLC7A6 or SLC7A7 or SLC3A2

333. HMR_5933
   arginine [compartment s] + proline [cytosol] -> arginine [cytosol] + proline [compartment s]
   Genes: SLC7A9 or SLC7A6 or SLC3A1

334. HMR_5878
   arginine [cytosol] + Na+ [compartment s] + proline [compartment s] -> arginine [compartment s] + Na+ [cytosol] + proline [cytosol]
   Genes: SLC7A6

335. HMR_5934
   arginine [compartment s] + asparagine [cytosol] -> arginine [cytosol] + asparagine [compartment s]
   Genes: SLC7A9 or SLC7A6 or SLC3A1

336. HMR_5883
   arginine [cytosol] + asparagine [compartment s] + Na+ [compartment s] -> arginine [compartment s] + asparagine [cytosol] + Na+ [cytosol]
   Genes: SLC7A6

337. HMR_5935
   arginine [compartment s] + valine [cytosol] -> arginine [cytosol] + valine [compartment s]
   Genes: SLC7A9 or SLC7A6 or SLC3A1

338. HMR_5888
   arginine [cytosol] + Na+ [compartment s] + valine [compartment s] -> arginine [compartment s] + Na+ [cytosol] + valine [cytosol]
   Genes: SLC7A6

339. HMR_5936
   arginine [compartment s] + threonine [cytosol] -> arginine [cytosol] + threonine [compartment s]
   Genes: SLC7A9 or SLC7A6 or SLC3A1

340. HMR_5893
   arginine [cytosol] + Na+ [compartment s] + threonine [compartment s] -> arginine [compartment s] + Na+ [cytosol] + threonine [cytosol]
   Genes: SLC7A6

341. HMR_5937
   arginine [compartment s] + homoserine [cytosol] -> arginine [cytosol] + homoserine [compartment s]
   Genes: SLC7A9 or SLC7A6 or SLC3A1

342. HMR_5898
   arginine [cytosol] + homoserine [compartment s] + Na+ [compartment s] -> arginine [compartment s] + homoserine [cytosol] + Na+ [cytosol]
   Genes: SLC7A6

343. HMR_5938
   arginine [compartment s] + isoleucine [cytosol] -> arginine [cytosol] + isoleucine [compartment s]
   Genes: SLC7A9 or SLC7A6 or SLC3A1

344. HMR_5903
   arginine [cytosol] + isoleucine [compartment s] + Na+ [compartment s] -> arginine [compartment s] + isoleucine [cytosol] + Na+ [cytosol]
   Genes: SLC7A6

345. HMR_8629
   arginine [compartment s] + Na+ [compartment s] -> arginine [cytosol] + Na+ [cytosol]
   Genes: ENSG00000087916

346. HMR_9592
   arginine [compartment s] + chloride [compartment s] + 2 Na+ [compartment s] -> arginine [cytosol] + chloride [cytosol] + 2 Na+ [cytosol]
   Genes: ENSG00000087916 or SLC6A9

347. HMR_5092
   isoleucine [cytosol] <-> isoleucine [compartment s]
   Genes: SLC7A2 or SLC7A8 or SLC7A5 or SLC36A1 or SLC7A1 or SLC43A1 or SLC7A7 or SLC7A3 or SLC43A2 or SLC3A2

348. HMR_5316
   isoleucine [compartment s] + Na+ [compartment s] -> isoleucine [cytosol] + Na+ [cytosol]
   Genes: SLC6A15 or ENSG00000087916 or SLC6A19

349. HMR_5472
   glycine [cytosol] + isoleucine [compartment s] <-> glycine [compartment s] + isoleucine [cytosol]
   Genes: SLC7A5

350. HMR_5076
   glycine [compartment s] -> glycine [cytosol]
   Genes: SLC7A2 or SLC7A8 or SLC7A5 or SLC36A1 or SLC7A10 or SLC7A1 or SLC43A1 or SLC7A7 or SLC6A18 or SLC7A3 or SLC43A2 or SLC3A2

351. HMR_5459
   glutamine [cytosol] + glycine [compartment s] <-> glutamine [compartment s] + glycine [cytosol]
   Genes: SLC7A5

352. HMR_5078
   glutamine [cytosol] <-> glutamine [compartment s]
   Genes: SLC7A2 or SLC7A8 or SLC7A5 or SLC36A1 or SLC7A1 or SLC43A1 or SLC7A7 or SLC7A3 or SLC43A2 or SLC3A2

353. HMR_5308
   glutamine [compartment s] + Na+ [compartment s] -> glutamine [cytosol] + Na+ [cytosol]
   Genes: SLC6A15 or ENSG00000087916 or SLC1A5 or SLC38A1 or SLC38A2 or SLC38A4 or SLC6A19

354. HMR_5487
   glutamine [cytosol] + serine [compartment s] <-> glutamine [compartment s] + serine [cytosol]
   Genes: SLC7A5 or SLC7A10 or SLC3A2

355. HMR_5310
   glutamine [compartment s] + H+ [cytosol] + 2 Na+ [compartment s] -> glutamine [cytosol] + H+ [compartment s] + 2 Na+ [cytosol]
   Genes: SLC38A5 or SLC38A3

356. HMR_5488
   glutamine [cytosol] + methionine [compartment s] <-> glutamine [compartment s] + methionine [cytosol]
   Genes: SLC7A5

357. HMR_5489
   glutamine [cytosol] + tryptophan [compartment s] <-> glutamine [compartment s] + tryptophan [cytosol]
   Genes: SLC7A5

358. HMR_5490
   glutamine [cytosol] + phenylalanine [compartment s] <-> glutamine [compartment s] + phenylalanine [cytosol]
   Genes: SLC7A5

359. HMR_5491
   glutamine [cytosol] + tyrosine [compartment s] <-> glutamine [compartment s] + tyrosine [cytosol]
   Genes: SLC7A5

360. HMR_5492
   cysteine [cytosol] + glutamine [compartment s] <-> cysteine [compartment s] + glutamine [cytosol]
   Genes: SLC7A5 or SLC7A10 or SLC3A2

361. HMR_5084
   cysteine [compartment s] -> cysteine [cytosol]
   Genes: SLC7A2 or SLC7A8 or SLC7A5 or SLC36A1 or SLC7A10 or SLC7A1 or SLC43A1 or SLC7A7 or SLC7A3 or SLC43A2 or SLC3A2

362. HMR_5465
   cysteine [cytosol] + glycine [compartment s] <-> cysteine [compartment s] + glycine [cytosol]
   Genes: SLC7A8 or SLC7A5 or SLC3A2

363. HMR_5504
   cysteine [cytosol] + serine [compartment s] <-> cysteine [compartment s] + serine [cytosol]
   Genes: SLC7A5

364. HMR_5515
   cysteine [cytosol] + methionine [compartment s] <-> cysteine [compartment s] + methionine [cytosol]
   Genes: SLC7A5

365. HMR_5525
   cysteine [cytosol] + tryptophan [compartment s] <-> cysteine [compartment s] + tryptophan [cytosol]
   Genes: SLC7A5

366. HMR_5534
   cysteine [cytosol] + phenylalanine [compartment s] <-> cysteine [compartment s] + phenylalanine [cytosol]
   Genes: SLC7A5 or ABCA1

367. HMR_5542
   cysteine [cytosol] + tyrosine [compartment s] <-> cysteine [compartment s] + tyrosine [cytosol]
   Genes: SLC7A5

368. HMR_5550
   cysteine [compartment s] + leucine [cytosol] -> cysteine [cytosol] + leucine [compartment s]
   Genes: SLC7A9 or SLC3A1

369. HMR_5551
   cysteine [cytosol] + proline [compartment s] <-> cysteine [compartment s] + proline [cytosol]
   Genes: SLC7A5

370. HMR_5552
   asparagine [cytosol] + cysteine [compartment s] <-> asparagine [compartment s] + cysteine [cytosol]
   Genes: SLC7A5

371. HMR_5088
   asparagine [compartment s] -> asparagine [cytosol]
   Genes: SLC7A2 or SLC7A8 or SLC7A5 or SLC36A1 or SLC7A1 or SLC43A1 or SLC7A7 or SLC7A3 or SLC43A2 or SLC3A2

372. HMR_5468
   asparagine [cytosol] + glycine [compartment s] <-> asparagine [compartment s] + glycine [cytosol]
   Genes: SLC7A5

373. HMR_5311
   asparagine [compartment s] + Na+ [compartment s] -> asparagine [cytosol] + Na+ [cytosol]
   Genes: SLC6A15 or ENSG00000087916 or SLC38A1 or SLC38A2 or SLC38A4

374. HMR_5495
   asparagine [cytosol] + glutamine [compartment s] <-> asparagine [compartment s] + glutamine [cytosol]
   Genes: SLC7A5

375. HMR_5313
   asparagine [compartment s] + H+ [cytosol] + 2 Na+ [compartment s] -> asparagine [cytosol] + H+ [compartment s] + 2 Na+ [cytosol]
   Genes: SLC38A5 or SLC38A3

376. HMR_5507
   asparagine [cytosol] + serine [compartment s] <-> asparagine [compartment s] + serine [cytosol]
   Genes: SLC7A5

377. HMR_5518
   asparagine [cytosol] + methionine [compartment s] <-> asparagine [compartment s] + methionine [cytosol]
   Genes: SLC7A5

378. HMR_5528
   asparagine [cytosol] + tryptophan [compartment s] <-> asparagine [compartment s] + tryptophan [cytosol]
   Genes: SLC7A5 or ABCA1

379. HMR_5537
   asparagine [cytosol] + phenylalanine [compartment s] <-> asparagine [compartment s] + phenylalanine [cytosol]
   Genes: SLC7A5 or ABCA1

380. HMR_5545
   asparagine [cytosol] + tyrosine [compartment s] <-> asparagine [compartment s] + tyrosine [cytosol]
   Genes: SLC7A5

381. HMR_5558
   asparagine [cytosol] + leucine [compartment s] <-> asparagine [compartment s] + leucine [cytosol]
   Genes: SLC7A5

382. HMR_5563
   asparagine [cytosol] + proline [compartment s] <-> asparagine [compartment s] + proline [cytosol]
   Genes: SLC7A5